Pathway: Pyruvate metabolism - Acetobacter pasteurianus IFO 3283-26
KEGG pathway apx00620
Organism: Acetobacter pasteurianus IFO 3283-26 (Prokaryotes > Bacteria > Alphaproteobacteria > Acetobacter)
Projected from a reference pathway through KEGG orthologs, so not all of it need apply to this organism.
Only part of this genome's gene assignments is listed here.
Class: Metabolism > Carbohydrate metabolism

## Pyruvate oxidation, pyruvate => acetyl-CoA (module M00307, complete in this genome)
(1) Pyruvate + Thiamin diphosphate => 2-(alpha-Hydroxyethyl)thiamine diphosphate. Pyruvate + Thiamin diphosphate <=> 2-(alpha-Hydroxyethyl)thiamine diphosphate + CO2 (R00014, EC 1.2.4.1). Catalysed by pyruvate dehydrogenase E1 component subunit alpha: APA26_12180; pyruvate dehydrogenase E1 component subunit beta: APA26_12170.
(2) 2-(alpha-Hydroxyethyl)thiamine diphosphate + Enzyme N6-(lipoyl)lysine <=> [Dihydrolipoyllysine-residue acetyltransferase] S-acetyldihydrolipoyllysine + Thiamin diphosphate (R03270, EC 1.2.4.1). Catalysed by pyruvate dehydrogenase E1 component subunit alpha: APA26_12180; pyruvate dehydrogenase E1 component subunit beta: APA26_12170.
(3) [Dihydrolipoyllysine-residue acetyltransferase] S-acetyldihydrolipoyllysine <=> Acetyl-CoA + Enzyme N6-(dihydrolipoyl)lysine. Acetyl-CoA + Enzyme N6-(dihydrolipoyl)lysine <=> CoA + [Dihydrolipoyllysine-residue acetyltransferase] S-acetyldihydrolipoyllysine (R02569, EC 2.3.1.12). Catalysed by pyruvate dehydrogenase E2 component (dihydrolipoyllysine-residue acetyltransferase): APA26_05960, APA26_12160.
- Alternative to steps 1-3: Pyruvate => Acetyl-CoA. Pyruvate + CoA + NAD+ <=> Acetyl-CoA + CO2 + NADH + H+ (R00209, EC 1.2.1.104). Catalysed by pyruvate dehydrogenase E1 component subunit alpha: APA26_12180; pyruvate dehydrogenase E1 component subunit beta: APA26_12170; dihydrolipoyl dehydrogenase: APA26_07680, APA26_12150; pyruvate dehydrogenase E2 component (dihydrolipoyllysine-residue acetyltransferase): APA26_05960, APA26_12160. Alternatively: 2 Reduced ferredoxin + Acetyl-CoA + CO2 + 2 H+ <=> 2 Oxidized ferredoxin + Pyruvate + CoA (R01196, EC 1.2.7.1). Catalysed by pyruvate-ferredoxin/flavodoxin oxidoreductase: APA26_14730. Alternatively: Pyruvate + CoA + Oxidized flavodoxin <=> Acetyl-CoA + CO2 + Reduced flavodoxin (R10866, EC 1.2.8.1). Catalysed by pyruvate-ferredoxin/flavodoxin oxidoreductase: APA26_14730.
(4) Enzyme N6-(dihydrolipoyl)lysine <=> Enzyme N6-(lipoyl)lysine. Enzyme N6-(dihydrolipoyl)lysine + NAD+ <=> Enzyme N6-(lipoyl)lysine + NADH + H+ (R07618, EC 1.8.1.4). Catalysed by dihydrolipoyl dehydrogenase: APA26_07680, APA26_12150.

## Phosphate acetyltransferase-acetate kinase pathway, acetyl-CoA => acetate (module M00579, complete in this genome)
(1) Acetyl-CoA <=> Acetyl phosphate. Acetyl-CoA + Orthophosphate <=> CoA + Acetyl phosphate (R00230, EC 2.3.1.8). Catalysed by phosphate acetyltransferase: APA26_14710.
(2) Acetyl phosphate <=> Acetate. ATP + Acetate <=> ADP + Acetyl phosphate (R00315, EC 2.7.2.1). Catalysed by acetate kinase: APA26_14700.

## CAM (Crassulacean acid metabolism), light (module M00169, complete in this genome)
(1) (S)-Malate <=> Pyruvate + CO2. (S)-Malate + NADP+ <=> Pyruvate + CO2 + NADPH + H+ (R00216, EC 1.1.1.40). Catalysed by malate dehydrogenase (oxaloacetate-decarboxylating)(NADP+): APA26_01110.
(2) Pyruvate <=> Phosphoenolpyruvate. ATP + Pyruvate + Orthophosphate <=> AMP + Phosphoenolpyruvate + Diphosphate (R00206, EC 2.7.9.1). Catalysed by pyruvate, orthophosphate dikinase: APA26_19100.

## Further reactions
- Phosphoenolpyruvate => Oxaloacetate. Orthophosphate + Oxaloacetate <=> H2O + Phosphoenolpyruvate + CO2 (R00345, EC 4.1.1.31). Catalysed by phosphoenolpyruvate carboxylase: APA26_16650.
- Phosphoenolpyruvate => Pyruvate. ATP + Pyruvate <=> ADP + Phosphoenolpyruvate (R00200, EC 2.7.1.40). Catalysed by pyruvate kinase: APA26_06160.
- Acetate <=> Acetyl adenylate. ATP + Acetate <=> Diphosphate + Acetyl adenylate (R00316, EC 6.2.1.1). Catalysed by acetyl-CoA synthetase: APA26_03620, APA26_07080.
- Acetyl adenylate <=> Acetyl-CoA. Acetyl adenylate + CoA <=> AMP + Acetyl-CoA (R00236, EC 6.2.1.1). Catalysed by acetyl-CoA synthetase: APA26_03620, APA26_07080.
- Pyruvate => Acetate. Pyruvate + Ubiquinone + H2O <=> Acetate + Ubiquinol + CO2 (R03145, EC 1.2.5.1). Catalysed by pyruvate dehydrogenase (quinone): APA26_20860.
- Acetate <=> Acetyl-CoA. Succinyl-CoA + Acetate <=> Acetyl-CoA + Succinate (R10343, EC 2.8.3.18). Catalysed by succinyl-CoA:acetate CoA-transferase: APA26_10710.
- Acetyl-CoA => Malonyl-CoA. ATP + Acetyl-CoA + HCO3- <=> ADP + Orthophosphate + Malonyl-CoA (R00742, EC 6.4.1.2). Catalysed by acetyl-CoA carboxylase, biotin carboxylase subunit: APA26_20730, APA26_25210; acetyl-CoA carboxylase carboxyl transferase subunit alpha: APA26_07900; acetyl-CoA carboxylase carboxyl transferase subunit beta: APA26_26080.
- Acetyl-CoA <=> Acetate. Acetyl-CoA + Propanoate <=> Acetate + Propanoyl-CoA (R00928, EC 2.8.3.1). Catalysed by propionate CoA-transferase: APA26_05650.
- Acetyl-CoA => alpha-Isopropylmalate. alpha-Isopropylmalate + CoA <=> Acetyl-CoA + 3-Methyl-2-oxobutanoic acid + H2O (R01213, EC 2.3.3.13). Catalysed by 2-isopropylmalate synthase: APA26_00770.
- Pyruvate <=> (R)-Lactate. (R)-Lactate + Quinone <=> Pyruvate + Hydroquinone (R11591, EC 1.1.5.12). Catalysed by D-lactate dehydrogenase (quinone): APA26_20440.
- (R)-Lactate => Pyruvate. (R)-Lactate + 2 Ferricytochrome c <=> Pyruvate + 2 Ferrocytochrome c + 2 H+ (R00197, EC 1.1.2.4). Catalysed by D-lactate dehydrogenase (cytochrome): APA26_21930.
- (R)-Lactate <=> Pyruvate. (R)-Lactate + NAD+ <=> Pyruvate + NADH + H+ (R00704, EC 1.1.1.28). Catalysed by D-lactate dehydrogenase (quinone): APA26_20440.
- Phosphoenolpyruvate => Pyruvate. Nucleoside triphosphate + Pyruvate <=> NDP + Phosphoenolpyruvate (R02320, EC 2.7.1.40). Catalysed by pyruvate kinase: APA26_06160.
- (S)-Malate <=> Fumarate. (S)-Malate <=> Fumarate + H2O (R01082, EC 4.2.1.2). Catalysed by fumarate hydratase, class I: APA26_24940; fumarate hydratase, class II: APA26_14580.
- (S)-Malate <=> Oxaloacetate. (S)-Malate + FAD <=> Oxaloacetate + FADH2 (R01257, EC 1.1.5.4). Catalysed by malate dehydrogenase (quinone): APA26_11550.
- Ethanol <=> Acetaldehyde. Ethanol + NADP+ <=> Acetaldehyde + NADPH + H+ (R00746, EC 1.1.1.2). Catalysed by alcohol dehydrogenase (NADP+): APA26_15620.
- Acetaldehyde <=> Acetate. Acetaldehyde + NAD+ + H2O <=> Acetate + NADH + H+ (R00710, EC 1.2.1.3). Catalysed by aldehyde dehydrogenase (NAD+): APA26_20430.
- Ethanol <=> Acetaldehyde. Ethanol + NAD+ <=> Acetaldehyde + NADH + H+ (R00754, EC 1.1.1.1). Catalysed by S-(hydroxymethyl)glutathione dehydrogenase / alcohol dehydrogenase: APA26_12700; alcohol dehydrogenase, propanol-preferring: APA26_00250, APA26_08590.
- (R)-S-Lactoylglutathione => (R)-Lactate. (R)-S-Lactoylglutathione + H2O <=> Glutathione + (R)-Lactate (R01736, EC 3.1.2.6). Catalysed by hydroxyacylglutathione hydrolase: APA26_07740, APA26_24160.
- Methylglyoxal => Pyruvate. Methylglyoxal + NAD+ + H2O <=> Pyruvate + NADH + H+ (R00203, EC 1.2.1.22). Catalysed by lactaldehyde dehydrogenase / glycolaldehyde dehydrogenase: APA26_04640.
- (S)-Lactaldehyde => (S)-Lactate. (S)-Lactaldehyde + NAD+ + H2O <=> (S)-Lactate + NADH + H+ (R01446, EC 1.2.1.22). Catalysed by lactaldehyde dehydrogenase / glycolaldehyde dehydrogenase: APA26_04640.
- (R)-S-Lactoylglutathione <=> Methylglyoxal. (R)-S-Lactoylglutathione <=> Glutathione + Methylglyoxal (R02530, EC 4.4.1.5). Catalysed by lactoylglutathione lyase: APA26_06620, APA26_24670.
- Ethanol <=> Acetaldehyde. Ethanol + 2 Ferricytochrome c <=> 2 Ferrocytochrome c + Acetaldehyde + 2 H+ (R05198, EC 1.1.2.8). Catalysed by alcohol dehydrogenase (cytochrome c): APA26_22100.
- Ethanol => Acetaldehyde. Ethanol + Ubiquinone <=> Acetaldehyde + Ubiquinol (R09479, EC 1.1.5.5). Catalysed by alcohol dehydrogenase (quinone), dehydrogenase subunit: APA26_00870; alcohol dehydrogenase (quinone), cytochrome c subunit: APA26_00860.

## Modules complete in this genome
- Phosphate acetyltransferase-acetate kinase pathway, acetyl-CoA => acetate (M00579)
- Pyruvate oxidation, pyruvate => acetyl-CoA (M00307)
- CAM (Crassulacean acid metabolism), light (M00169)
